One subsystem of AGORA2 Cutibacterium acnes HL086PA1, a genome-scale metabolic model of Cutibacterium acnes HL086PA1, version 2.01: 10 reactions and 14 genes.

1. Erythrose 4-phosphate dehydrogenase, EC 1.2.1.72
   D-Erythrose 4-phosphate + Water + Nicotinamide adenine dinucleotide <=> 4-Phospho-D-erythronate + 2 proton + Nicotinamide adenine dinucleotide - reduced  (cytosol)
   Genes: 765093.3.1542.peg

2. Erythronate 4-phosphate (4per) dehydrogenase, EC 1.1.1.290
   4-Phospho-D-erythronate + Nicotinamide adenine dinucleotide <=> proton + Nicotinamide adenine dinucleotide - reduced + 2-Oxo-3-hydroxy-4-phosphobutanoate  (cytosol)
   Genes: 765093.3.1237_4.peg or 765093.3.2005_4.peg

3. O-Phospho-4-hydroxy-L-threonine:2-oxoglutarate aminotransferase, EC 2.6.1.52
   L-glutamate + 2-Oxo-3-hydroxy-4-phosphobutanoate <=> 2-Oxoglutarate + O-Phospho-4-hydroxy-L-threonine  (cytosol)
   Genes: 765093.3.282.peg

4. 4-Hydroxy-L-threonine synthase, EC 4.2.3.1
   Water + O-Phospho-4-hydroxy-L-threonine => 4-Hydroxy-L-threonine + hydrogenphosphate  (cytosol)
   Genes: WP_002535761.1 or HMPREF9591_RS02195

5. Pyridoxine biosynthesis glutamine amidotransferase, EC 2.4.2.-
   Glyceraldehyde 3-phosphate + L-glutamine + D-ribulose 5-phosphate(2-) => L-glutamate + 3 Water + proton + hydrogenphosphate + Pyridoxal 5-phosphate  (cytosol)
   Genes: HMPREF9591_RS03615 or HMPREF9591_RS03620

6. Pyridoxamine Kinase, EC 2.7.1.35
   ATP + Pyridoxamine => ADP + proton + Pyridoxamine 5-phosphate  (cytosol)
   Genes: (WP_002524933.1 or HMPREF9591_RS02335) or (HMPREF9591_RS02200 or WP_002517688.1)

7. Pyridoxamine 5-Phosphate Oxidase, EC 1.4.3.5
   Water + O2 + Pyridoxamine 5-phosphate => Hydrogen peroxide + Ammonium + Pyridoxal 5-phosphate  (cytosol)
   Genes: WP_002514275.1

8. Pyridoxal Kinase, EC 2.7.1.35
   ATP + Pyridoxal => ADP + proton + Pyridoxal 5-phosphate  (cytosol)
   Genes: 765093.3.2432_12.peg

9. Pyridoxine Kinase, EC 2.7.1.35
   ATP + Pyridoxine => ADP + proton + Pyridoxine 5-phosphate  (cytosol)
   Genes: (HMPREF9591_RS02335 or WP_002524933.1) or (HMPREF9591_RS02200 or WP_002517688.1)

10. pyridoxine 5-phosphate oxidase (anaerboic, EC 1.4.3.5
   Nicotinamide adenine dinucleotide + Pyridoxine 5-phosphate => proton + Nicotinamide adenine dinucleotide - reduced + Pyridoxal 5-phosphate  (cytosol)

Genes: WP_002535761.1, HMPREF9591_RS02195, 765093.3.1542.peg, 765093.3.282.peg, 765093.3.1237_4.peg, 765093.3.2005_4.peg, HMPREF9591_RS03615, HMPREF9591_RS03620, WP_002514275.1, WP_002524933.1, HMPREF9591_RS02335, HMPREF9591_RS02200, WP_002517688.1, 765093.3.2432_12.peg

Subsystem: Vitamin B6 metabolism